Transport, Outer Membrane Porin in an organism or community that the file does not name
Subsystem of MGYG000316425.gff (ParkinsonLab/ChickenGIT_modeling), a genome-scale metabolic model of an organism or community that the file does not name. It holds 3 reactions.
The model file names no subsystems; reactions are grouped by the subsystem or pathway that their identifiers have in BiGG, VMH, KEGG or MetaCyc, so a group may be only a fragment of its pathway.

reaction | equation | compartment | EC | gene rule | PMID
(R)-Propane-1,2-diol transport via diffusion (extracellular to periplasm) | (R)-1,2-Propanediol [cytosol] <-> (R)-1,2-Propanediol [extracellular space] | several | - | - | -
Dimethyl sulfoxide transport via diffusion (extracellular to periplasm) | DMSO [cytosol] <-> DMSO [extracellular space] | several | - | - | -
Indole transport via diffusion (extracellular to periplasm) | indol [cytosol] <-> indol [extracellular space] | several | - | - | -